Glycerophospholipid metabolism in Clostridioides difficile R20291 (part 2 of 2)
Subsystem of Clostridium difficile R20291 (cgj-tang/MAMBO_MCMC_run), a genome-scale metabolic model of Clostridioides difficile R20291. It holds 168 reactions and 18 genes.
The model file names no subsystems; reactions are grouped by the subsystem or pathway that their identifiers have in BiGG, VMH, KEGG or MetaCyc, so a group may be only a fragment of its pathway.

85. diacylglycerol kinase (n-C12:0) (DAGK120), EC 2.7.1.107
   1,2-Diacyl-sn-glycerol (didodecanoyl, n-C12:0) + ATP → ADP + H+ + 1,2-didodecanoyl-sn-glycerol 3-phosphate  (cytosol)
   Genes: 645463.20.peg.2519

86. CDP-diacylglycerol synthetase (n-C12:0) (DASYN120), EC 2.7.7.41
   CTP + H+ + 1,2-didodecanoyl-sn-glycerol 3-phosphate → CDP-1,2-didodecanoylglycerol + Diphosphate  (cytosol)
   Genes: 645463.20.peg.2212

87. Phosphatidylglycerol synthase (n-C12:0) (PGSA120), EC 2.7.8.5
   CDP-1,2-didodecanoylglycerol + Glycerol 3-phosphate → CMP + H+ + Phosphatidylglycerophosphate (didodecanoyl, n-C12:0)  (cytosol)
   Genes: 645463.20.peg.1252

88. phosphatidylglycerol phosphate phosphatase (n-C14:0) (PGPP120), EC 3.1.3.27
   H2O + Phosphatidylglycerophosphate (didodecanoyl, n-C12:0) → Phosphatidylglycerol (didodecanoyl, n-C12:0) + phosphate  (cytosol)
   Genes: 645463.20.peg.2773

89. Phosphatidylserine syntase (n-C12:0) (PSSA120), EC 2.7.8.8
   CDP-1,2-didodecanoylglycerol + L-serine → CMP + H+ + phosphatidylserine (didodecanoyl, n-C12:0)  (cytosol)

90. Phosphatidylserine decarboxylase (n-C12:0) (PSD120), EC 4.1.1.65
   H+ + phosphatidylserine (didodecanoyl, n-C12:0) → CO2 + phosphatidylethanolamine (didodecanoyl, n-C12:0)  (cytosol)

91. diacylglycerol kinase (n-C14:0) (DAGK140), EC 2.7.1.107
   1,2-Diacyl-sn-glycerol (ditetradecanoyl, n-C14:0) + ATP → ADP + H+ + 1,2-ditetradecanoyl-sn-glycerol 3-phosphate  (cytosol)
   Genes: 645463.20.peg.2519

92. diacylglycerol kinase (n-C14:1) (DAGK141), EC 2.7.1.107
   1,2-Diacyl-sn-glycerol (ditetradec-7-enoyl, n-C14:1) + ATP → ADP + H+ + 1,2-ditetradec-7-enoyl-sn-glycerol 3-phosphate  (cytosol)
   Genes: 645463.20.peg.2519

93. CDP-diacylglycerol synthetase (n-C14:1) (DASYN141), EC 2.7.7.41
   CTP + H+ + 1,2-ditetradec-7-enoyl-sn-glycerol 3-phosphate → CDP-1,2-ditetradec-7-enoylglycerol + Diphosphate  (cytosol)
   Genes: 645463.20.peg.2212

94. Phosphatidylglycerol synthase (n-C14:1) (PGSA141), EC 2.7.8.5
   CDP-1,2-ditetradec-7-enoylglycerol + Glycerol 3-phosphate → CMP + H+ + Phosphatidylglycerophosphate (ditetradec-7-enoyl, n-C14:1)  (cytosol)
   Genes: 645463.20.peg.1252

95. phosphatidylglycerol phosphate phosphatase (n-C14:1) (PGPP141), EC 3.1.3.27
   H2O + Phosphatidylglycerophosphate (ditetradec-7-enoyl, n-C14:1) → Phosphatidylglycerol (ditetradec-7-enoyl, n-C14:1) + phosphate  (cytosol)
   Genes: 645463.20.peg.2773

96. diacylglycerol kinase (n-C16:0) (DAGK160), EC 2.7.1.107
   1,2-Diacyl-sn-glycerol (dihexadecanoyl, n-C16:0) + ATP → ADP + H+ + 1,2-dihexadecanoyl-sn-glycerol 3-phosphate  (cytosol)
   Genes: 645463.20.peg.2519

97. diacylglycerol kinase (n-C16:1) (DAGK161), EC 2.7.1.107
   1,2-Diacyl-sn-glycerol (dihexadec-9-enoyl, n-C16:1) + ATP → ADP + H+ + 1,2-dihexadec-9-enoyl-sn-glycerol 3-phosphate  (cytosol)
   Genes: 645463.20.peg.2519

98. CDP-diacylglycerol synthetase (n-C16:1) (DASYN161), EC 2.7.7.41
   CTP + H+ + 1,2-dihexadec-9-enoyl-sn-glycerol 3-phosphate → CDP-1,2-dihexadec-9-enoylglycerol + Diphosphate  (cytosol)
   Genes: 645463.20.peg.2212

99. Phosphatidylglycerol synthase (n-C16:1) (PGSA161), EC 2.7.8.5
   CDP-1,2-dihexadec-9-enoylglycerol + Glycerol 3-phosphate → CMP + H+ + Phosphatidylglycerophosphate (dihexadec-9-enoyl, n-C16:1)  (cytosol)
   Genes: 645463.20.peg.1252

100. phosphatidylglycerol phosphate phosphatase (n-C16:1) (PGPP161), EC 3.1.3.27
   H2O + Phosphatidylglycerophosphate (dihexadec-9-enoyl, n-C16:1) → Phosphatidylglycerol (dihexadec-9-enoyl, n-C16:1) + phosphate  (cytosol)
   Genes: 645463.20.peg.2773

101. diacylglycerol kinase (n-C18:1) (DAGK181), EC 2.7.1.107
   1,2-Diacyl-sn-glycerol (dioctadec-11-enoyl, n-C18:1) + ATP → ADP + H+ + 1,2-dioctadec-11-enoyl-sn-glycerol 3-phosphate  (cytosol)
   Genes: 645463.20.peg.2519

102. CDP-diacylglycerol synthetase (n-C18:1) (DASYN181), EC 2.7.7.41
   CTP + H+ + 1,2-dioctadec-11-enoyl-sn-glycerol 3-phosphate → CDP-1,2-dioctadec-11-enoylglycerol + Diphosphate  (cytosol)
   Genes: 645463.20.peg.2212

103. Phosphatidylglycerol synthase (n-C18:1) (PGSA181), EC 2.7.8.5
   CDP-1,2-dioctadec-11-enoylglycerol + Glycerol 3-phosphate → CMP + H+ + Phosphatidylglycerophosphate (dioctadec-11-enoyl, n-C18:1)  (cytosol)
   Genes: 645463.20.peg.1252

104. phosphatidylglycerol phosphate phosphatase (n-C18:1) (PGPP181), EC 3.1.3.27
   H2O + Phosphatidylglycerophosphate (dioctadec-11-enoyl, n-C18:1) → Phosphatidylglycerol (dioctadec-11-enoyl, n-C18:1) + phosphate  (cytosol)
   Genes: 645463.20.peg.2773

105. Glycerophosphodiester phosphodiesterase (Glycerophosphocholine) (GPDDA1), EC 3.1.4.46
   sn-Glycero-3-phosphocholine + H2O → Choline + Glycerol 3-phosphate + H+  (cytosol)
   Genes: 645463.20.peg.1332 or 645463.20.peg.1687

106. glycerol-3-phosphate acyltransferase (C12:0) (G3PAT120), EC 2.3.1.15
   Dodecanoyl-ACP (n-C12:0ACP) + Glycerol 3-phosphate → 1-acyl-sn-glycerol 3-phosphate(2-) + acyl carrier protein  (cytosol)
   Genes: 645463.20.peg.2714 and 645463.20.peg.1092

107. 1-tetradecanoyl-sn-glycerol 3-phosphate O-acyltransferase (n-C12:0) (AGPAT120), EC 2.3.1.51
   1-acyl-sn-glycerol 3-phosphate(2-) + Dodecanoyl-ACP (n-C12:0ACP) → acyl carrier protein + 1,2-didodecanoyl-sn-glycerol 3-phosphate  (cytosol)
   Genes: 645463.20.peg.1747 or 645463.20.peg.1851

108. Lysophospholipase L1 (2-acylglycerophosphotidate, n-C12:0) (LPLIPAL1A120), EC 3.1.1.5
   1-acyl-sn-glycerol 3-phosphate(2-) + H2O → laurate + Glycerol 3-phosphate + H+  (cytosol)
   Genes: 645463.20.peg.1583 or 645463.20.peg.1586

109. glycerol-3-phosphate acyltransferase (C14:0) (G3PAT140), EC 2.3.1.15
   Glycerol 3-phosphate + Myristoyl-ACP (n-C14:0ACP) → 1-tetradecanoyl-sn-glycerol 3-phosphate + acyl carrier protein  (cytosol)
   Genes: 645463.20.peg.2714 and 645463.20.peg.1092

110. 1-tetradecanoyl-sn-glycerol 3-phosphate O-acyltransferase (n-C14:0) (AGPAT140), EC 2.3.1.51
   1-tetradecanoyl-sn-glycerol 3-phosphate + Myristoyl-ACP (n-C14:0ACP) → acyl carrier protein + 1,2-ditetradecanoyl-sn-glycerol 3-phosphate  (cytosol)
   Genes: 645463.20.peg.1747 or 645463.20.peg.1851

111. Lysophospholipase L1 (2-acylglycerophosphotidate, n-C14:0) (LPLIPAL1A140), EC 3.1.1.5
   1-tetradecanoyl-sn-glycerol 3-phosphate + H2O → Glycerol 3-phosphate + H+ + tetradecanoate (n-C14:0)  (cytosol)
   Genes: 645463.20.peg.1583 or 645463.20.peg.1586

112. glycerol-3-phosphate acyltransferase (C14:1) (G3PAT141), EC 2.3.1.15
   Glycerol 3-phosphate + cis-tetradec-7-enoyl-[acyl-carrier protein] (n-C14:1) → 1-tetradec-7-enoyl-sn-glycerol 3-phosphate + acyl carrier protein  (cytosol)
   Genes: 645463.20.peg.2714 and 645463.20.peg.1092

113. 1-tetradec-7-enoyl-sn-glycerol 3-phosphate O-acyltransferase (n-C14:1) (AGPAT141), EC 2.3.1.51
   1-tetradec-7-enoyl-sn-glycerol 3-phosphate + cis-tetradec-7-enoyl-[acyl-carrier protein] (n-C14:1) → acyl carrier protein + 1,2-ditetradec-7-enoyl-sn-glycerol 3-phosphate  (cytosol)
   Genes: 645463.20.peg.1747 or 645463.20.peg.1851

114. Lysophospholipase L1 (2-acylglycerophosphotidate, n-C14:1) (LPLIPAL1A141), EC 3.1.1.5
   1-tetradec-7-enoyl-sn-glycerol 3-phosphate + H2O → Glycerol 3-phosphate + H+ + tetradecenoate (n-C14:1)  (cytosol)
   Genes: 645463.20.peg.1583 or 645463.20.peg.1586

115. glycerol-3-phosphate acyltransferase (C16:0) (G3PAT160), EC 2.3.1.15
   Glycerol 3-phosphate + Palmitoyl-ACP (n-C16:0ACP) → 1-hexadecanoyl-sn-glycerol 3-phosphate + acyl carrier protein  (cytosol)
   Genes: 645463.20.peg.2714 and 645463.20.peg.1092

116. 1-hexadecanoyl-sn-glycerol 3-phosphate O-acyltransferase (n-C16:0) (AGPAT160), EC 2.3.1.51
   1-hexadecanoyl-sn-glycerol 3-phosphate + Palmitoyl-ACP (n-C16:0ACP) → acyl carrier protein + 1,2-dihexadecanoyl-sn-glycerol 3-phosphate  (cytosol)
   Genes: 645463.20.peg.1747 or 645463.20.peg.1851

117. Lysophospholipase L1 (2-acylglycerophosphotidate, n-C16:0) (LPLIPAL1A160), EC 3.1.1.5
   1-hexadecanoyl-sn-glycerol 3-phosphate + H2O → Glycerol 3-phosphate + H+ + Hexadecanoate (n-C16:0)  (cytosol)
   Genes: 645463.20.peg.1583 or 645463.20.peg.1586

118. glycerol-3-phosphate acyltransferase (C16:1) (G3PAT161), EC 2.3.1.15
   Glycerol 3-phosphate + cis-hexadec-9-enoyl-[acyl-carrier protein] (n-C16:1) → 1-hexadec-9-enoyl-sn-glycerol 3-phosphate + acyl carrier protein  (cytosol)
   Genes: 645463.20.peg.2714 and 645463.20.peg.1092

119. 1-hexadec-7-enoyl-sn-glycerol 3-phosphate O-acyltransferase (n-C16:1) (AGPAT161), EC 2.3.1.51
   1-hexadec-9-enoyl-sn-glycerol 3-phosphate + cis-hexadec-9-enoyl-[acyl-carrier protein] (n-C16:1) → acyl carrier protein + 1,2-dihexadec-9-enoyl-sn-glycerol 3-phosphate  (cytosol)
   Genes: 645463.20.peg.1747 or 645463.20.peg.1851

120. Lysophospholipase L1 (2-acylglycerophosphotidate, n-C16:1) (LPLIPAL1A161), EC 3.1.1.5
   1-hexadec-9-enoyl-sn-glycerol 3-phosphate + H2O → Glycerol 3-phosphate + H+ + Hexadecenoate (n-C16:1)  (cytosol)
   Genes: 645463.20.peg.1583 or 645463.20.peg.1586

121. glycerol-3-phosphate acyltransferase (C18:0) (G3PAT180), EC 2.3.1.15
   Glycerol 3-phosphate + Octadecanoyl-ACP (n-C18:0ACP) → 1-octadecanoyl-sn-glycerol 3-phosphate + acyl carrier protein  (cytosol)
   Genes: 645463.20.peg.2714 and 645463.20.peg.1092

122. 1-octadecanoyl-sn-glycerol 3-phosphate O-acyltransferase (n-C18:0) (AGPAT180), EC 2.3.1.51
   1-octadecanoyl-sn-glycerol 3-phosphate + Octadecanoyl-ACP (n-C18:0ACP) → acyl carrier protein + 1,2-dioctadecanoyl-sn-glycerol 3-phosphate  (cytosol)
   Genes: 645463.20.peg.1747 or 645463.20.peg.1851

123. Lysophospholipase L1 (2-acylglycerophosphotidate, n-C18:0) (LPLIPAL1A180), EC 3.1.1.5
   1-octadecanoyl-sn-glycerol 3-phosphate + H2O → Glycerol 3-phosphate + H+ + octadecanoate (n-C18:0)  (cytosol)
   Genes: 645463.20.peg.1583 or 645463.20.peg.1586

124. glycerol-3-phosphate acyltransferase (C18:1) (G3PAT181), EC 2.3.1.15
   Glycerol 3-phosphate + cis-octadec-11-enoyl-[acyl-carrier protein] (n-C18:1) → 1-octadec-11-enoyl-sn-glycerol 3-phosphate + acyl carrier protein  (cytosol)
   Genes: 645463.20.peg.2714 and 645463.20.peg.1092

125. 1-octadec-7-enoyl-sn-glycerol 3-phosphate O-acyltransferase (n-C18:1) (AGPAT181), EC 2.3.1.51
   1-octadec-11-enoyl-sn-glycerol 3-phosphate + cis-octadec-11-enoyl-[acyl-carrier protein] (n-C18:1) → acyl carrier protein + 1,2-dioctadec-11-enoyl-sn-glycerol 3-phosphate  (cytosol)
   Genes: 645463.20.peg.1747 or 645463.20.peg.1851

126. Lysophospholipase L1 (2-acylglycerophosphotidate, n-C18:1) (LPLIPAL1A181), EC 3.1.1.5
   1-octadec-11-enoyl-sn-glycerol 3-phosphate + H2O → Glycerol 3-phosphate + H+ + octadecenoate (n-C18:1)  (cytosol)
   Genes: 645463.20.peg.1583 or 645463.20.peg.1586

127. glycerol-3-phosphate dehydrogenase (NAD) (G3PD1), EC 1.1.1.94
   Glycerol 3-phosphate + NAD+ ⇌ Dihydroxyacetone phosphate + H+ + NADH  (cytosol)
   Genes: 645463.20.peg.2713

128. anteisopentadecanoyl-Diacylglycerol kinase (IAPDGK), EC 2.7.1.107
   1,2-Dianteisopentadecanoyl-sn-glycerol + ATP → ADP + H+ + 1,2-dianteisopentadecanoyl-sn-glycerol 3-phosphate (12-methyl-tetradecanoyl, anteiso-C15)  (cytosol)
   Genes: 645463.20.peg.2519

129. isohexadecanoyl-Diacylglycerol kinase (IHXDGK), EC 2.7.1.107
   1,2-Diisohexadecanoyl-sn-glycerol + ATP → ADP + H+ + 1,2-diisohexadecanoyl-sn-glycerol 3-phosphate (14-methyl-pentadecanoyl, iso-C16)  (cytosol)
   Genes: 645463.20.peg.2519

130. isopentadecanoyl-Diacylglycerol kinase (IPDGK), EC 2.7.1.107
   1,2-Diisopentadecanoyl-sn-glycerol + ATP → ADP + H+ + 1,2-diisopentadecanoyl-sn-glycerol 3-phosphate (13-methyl-tetradecanoyl, iso-C15)  (cytosol)
   Genes: 645463.20.peg.2519

131. isotetradecanoyl-Diacylglycerol kinase (ITDGK), EC 2.7.1.107
   1,2-Diisotetradecanoyl-sn-glycerol + ATP → ADP + H+ + 1,2-diisotetradecanoyl-sn-glycerol 3-phosphate (12-methyl-tridecanoyl, iso-C14)  (cytosol)
   Genes: 645463.20.peg.2519

132. Lysophospholipase L1 (2-acylglycerophosphoethanolamine, n-C12:0) (LPLIPAL1E120), EC 3.1.1.5
   1-Acyl-sn-glycero-3-phosphoethanolamine (n-C12:0) + H2O → laurate + sn-Glycero-3-phosphoethanolamine + H+  (cytosol)
   Genes: 645463.20.peg.1583 or 645463.20.peg.1586

133. Glycerophosphodiester phosphodiesterase (Glycerophosphoethanolamine) (GPDDA2), EC 3.1.4.46
   sn-Glycero-3-phosphoethanolamine + H2O → etha + Glycerol 3-phosphate + H+  (cytosol)
   Genes: 645463.20.peg.1332 or 645463.20.peg.1687

134. Lysophospholipase L1 (2-acylglycerophosphoethanolamine, n-C14:0) (LPLIPAL1E140), EC 3.1.1.5
   1-Acyl-sn-glycero-3-phosphoethanolamine (n-C14:0) + H2O → sn-Glycero-3-phosphoethanolamine + H+ + tetradecanoate (n-C14:0)  (cytosol)
   Genes: 645463.20.peg.1583 or 645463.20.peg.1586

135. Lysophospholipase L1 (2-acylglycerophosphoethanolamine, n-C14:1) (LPLIPAL1E141), EC 3.1.1.5
   1-Acyl-sn-glycero-3-phosphoethanolamine (n-C14:1) + H2O → sn-Glycero-3-phosphoethanolamine + H+ + tetradecenoate (n-C14:1)  (cytosol)
   Genes: 645463.20.peg.1583 or 645463.20.peg.1586

136. Lysophospholipase L1 (2-acylglycerophosphoethanolamine, n-C16:0) (LPLIPAL1E160), EC 3.1.1.5
   1-Acyl-sn-glycero-3-phosphoethanolamine (n-C16:0) + H2O → sn-Glycero-3-phosphoethanolamine + H+ + Hexadecanoate (n-C16:0)  (cytosol)
   Genes: 645463.20.peg.1583 or 645463.20.peg.1586

137. Lysophospholipase L1 (2-acylglycerophosphoethanolamine, n-C16:1) (LPLIPAL1E161), EC 3.1.1.5
   1-Acyl-sn-glycero-3-phosphoethanolamine (n-C16:1) + H2O → sn-Glycero-3-phosphoethanolamine + H+ + Hexadecenoate (n-C16:1)  (cytosol)
   Genes: 645463.20.peg.1583 or 645463.20.peg.1586

138. Lysophospholipase L1 (2-acylglycerophosphoethanolamine, n-C18:0) (LPLIPAL1E180), EC 3.1.1.5
   1-Acyl-sn-glycero-3-phosphoethanolamine (n-C18:0) + H2O → sn-Glycero-3-phosphoethanolamine + H+ + octadecanoate (n-C18:0)  (cytosol)
   Genes: 645463.20.peg.1583 or 645463.20.peg.1586

139. Lysophospholipase L1 (2-acylglycerophosphoethanolamine, n-C18:1) (LPLIPAL1E181), EC 3.1.1.5
   1-Acyl-sn-glycero-3-phosphoethanolamine (n-C18:1) + H2O → sn-Glycero-3-phosphoethanolamine + H+ + octadecenoate (n-C18:1)  (cytosol)
   Genes: 645463.20.peg.1583 or 645463.20.peg.1586

140. Lysophospholipase L1 (2-acylglycerophosphoglycerol, n-C12:0) (LPLIPAL1G120), EC 3.1.1.5
   1-Acyl-sn-glycero-3-phosphoglycerol (n-C12:0) + H2O → laurate + Glycerophosphoglycerol + H+  (cytosol)
   Genes: 645463.20.peg.1583 or 645463.20.peg.1586

141. Glycerophosphodiester phosphodiesterase (Glycerophosphoglycerol) (GPDDA4), EC 3.1.4.46
   Glycerophosphoglycerol + H2O → Glycerol 3-phosphate + Glycerol + H+  (cytosol)
   Genes: 645463.20.peg.1332 or 645463.20.peg.1687

142. Lysophospholipase L1 (2-acylglycerophosphoglycerol, n-C14:0) (LPLIPAL1G140), EC 3.1.1.5
   1-Acyl-sn-glycero-3-phosphoglycerol (n-C14:0) + H2O → Glycerophosphoglycerol + H+ + tetradecanoate (n-C14:0)  (cytosol)
   Genes: 645463.20.peg.1583 or 645463.20.peg.1586

143. Lysophospholipase L1 (2-acylglycerophosphoglycerol, n-C14:1) (LPLIPAL1G141), EC 3.1.1.5
   1-Acyl-sn-glycero-3-phosphoglycerol (n-C14:1) + H2O → Glycerophosphoglycerol + H+ + tetradecenoate (n-C14:1)  (cytosol)
   Genes: 645463.20.peg.1583 or 645463.20.peg.1586

144. Lysophospholipase L1 (2-acylglycerophosphoglycerol, n-C16:0) (LPLIPAL1G160), EC 3.1.1.5
   1-Acyl-sn-glycero-3-phosphoglycerol (n-C16:0) + H2O → Glycerophosphoglycerol + H+ + Hexadecanoate (n-C16:0)  (cytosol)
   Genes: 645463.20.peg.1583 or 645463.20.peg.1586

145. Lysophospholipase L1 (2-acylglycerophosphoglycerol, n-C16:1) (LPLIPAL1G161), EC 3.1.1.5
   1-Acyl-sn-glycero-3-phosphoglycerol (n-C16:1) + H2O → Glycerophosphoglycerol + H+ + Hexadecenoate (n-C16:1)  (cytosol)
   Genes: 645463.20.peg.1583 or 645463.20.peg.1586

146. Lysophospholipase L1 (2-acylglycerophosphoglycerol, n-C18:0) (LPLIPAL1G180), EC 3.1.1.5
   1-Acyl-sn-glycero-3-phosphoglycerol (n-C18:0) + H2O → Glycerophosphoglycerol + H+ + octadecanoate (n-C18:0)  (cytosol)
   Genes: 645463.20.peg.1583 or 645463.20.peg.1586

147. Lysophospholipase L1 (2-acylglycerophosphoglycerol, n-C18:1) (LPLIPAL1G181), EC 3.1.1.5
   1-Acyl-sn-glycero-3-phosphoglycerol (n-C18:1) + H2O → Glycerophosphoglycerol + H+ + octadecenoate (n-C18:1)  (cytosol)
   Genes: 645463.20.peg.1583 or 645463.20.peg.1586

148. Lysophospholipase L2 (2-acylglycerophosphotidate, n-C12:0) (LPLIPAL2A120), EC 3.1.1.5
   2-dodecanoyl-sn-glycerol 3-phosphate + H2O → laurate + Glycerol 3-phosphate + 2 H+  (cytosol)
   Genes: 645463.20.peg.1583 or 645463.20.peg.1586

149. Lysophospholipase L2 (2-acylglycerophosphotidate, n-C14:0) (LPLIPAL2A140), EC 3.1.1.5
   2-tetradecanoyl-sn-glycerol 3-phosphate + H2O → Glycerol 3-phosphate + 2 H+ + tetradecanoate (n-C14:0)  (cytosol)
   Genes: 645463.20.peg.1583 or 645463.20.peg.1586

150. Lysophospholipase L2 (2-acylglycerophosphotidate, n-C14:1) (LPLIPAL2A141), EC 3.1.1.5
   2-tetradec-7-enoyl-sn-glycerol 3-phosphate + H2O → Glycerol 3-phosphate + 2 H+ + tetradecenoate (n-C14:1)  (cytosol)
   Genes: 645463.20.peg.1583 or 645463.20.peg.1586

151. Lysophospholipase L2 (2-acylglycerophosphotidate, n-C16:0) (LPLIPAL2A160), EC 3.1.1.5
   2-hexadecanoyl-sn-glycerol 3-phosphate + H2O → Glycerol 3-phosphate + 2 H+ + Hexadecanoate (n-C16:0)  (cytosol)
   Genes: 645463.20.peg.1583 or 645463.20.peg.1586

152. Lysophospholipase L2 (2-acylglycerophosphotidate, n-C16:1) (LPLIPAL2A161), EC 3.1.1.5
   2-hexadec-9-enoyl-sn-glycerol 3-phosphate + H2O → Glycerol 3-phosphate + 2 H+ + Hexadecenoate (n-C16:1)  (cytosol)
   Genes: 645463.20.peg.1583 or 645463.20.peg.1586

153. Lysophospholipase L2 (2-acylglycerophosphotidate, n-C18:0) (LPLIPAL2A180), EC 3.1.1.5
   2-octadecanoyl-sn-glycerol 3-phosphate + H2O → Glycerol 3-phosphate + 2 H+ + octadecanoate (n-C18:0)  (cytosol)
   Genes: 645463.20.peg.1583 or 645463.20.peg.1586

154. Lysophospholipase L2 (2-acylglycerophosphotidate, n-C18:1) (LPLIPAL2A181), EC 3.1.1.5
   2-octadec-11-enoyl-sn-glycerol 3-phosphate + H2O → Glycerol 3-phosphate + 2 H+ + octadecenoate (n-C18:1)  (cytosol)
   Genes: 645463.20.peg.1583 or 645463.20.peg.1586

155. Lysophospholipase L2 (2-acylglycerophosphoethanolamine, n-C12:0) (LPLIPAL2E120), EC 3.1.1.5
   2-Acyl-sn-glycero-3-phosphoethanolamine (n-C12:0) + H2O → laurate + sn-Glycero-3-phosphoethanolamine + H+  (cytosol)
   Genes: 645463.20.peg.1583 or 645463.20.peg.1586

156. Lysophospholipase L2 (2-acylglycerophosphoethanolamine, n-C14:0) (LPLIPAL2E140), EC 3.1.1.5
   2-Acyl-sn-glycero-3-phosphoethanolamine (n-C14:0) + H2O → sn-Glycero-3-phosphoethanolamine + H+ + tetradecanoate (n-C14:0)  (cytosol)
   Genes: 645463.20.peg.1583 or 645463.20.peg.1586

157. Lysophospholipase L2 (2-acylglycerophosphoethanolamine, n-C14:1) (LPLIPAL2E141), EC 3.1.1.5
   2-Acyl-sn-glycero-3-phosphoethanolamine (n-C14:1) + H2O → sn-Glycero-3-phosphoethanolamine + H+ + tetradecenoate (n-C14:1)  (cytosol)
   Genes: 645463.20.peg.1583 or 645463.20.peg.1586

158. Lysophospholipase L2 (2-acylglycerophosphoethanolamine, n-C16:0) (LPLIPAL2E160), EC 3.1.1.5
   2-Acyl-sn-glycero-3-phosphoethanolamine (n-C16:0) + H2O → sn-Glycero-3-phosphoethanolamine + H+ + Hexadecanoate (n-C16:0)  (cytosol)
   Genes: 645463.20.peg.1583 or 645463.20.peg.1586

159. Lysophospholipase L2 (2-acylglycerophosphoethanolamine, n-C16:1) (LPLIPAL2E161), EC 3.1.1.5
   2-Acyl-sn-glycero-3-phosphoethanolamine (n-C16:1) + H2O → sn-Glycero-3-phosphoethanolamine + H+ + Hexadecenoate (n-C16:1)  (cytosol)
   Genes: 645463.20.peg.1583 or 645463.20.peg.1586

160. Lysophospholipase L2 (2-acylglycerophosphoethanolamine, n-C18:0) (LPLIPAL2E180), EC 3.1.1.5
   2-Acyl-sn-glycero-3-phosphoethanolamine (n-C18:0) + H2O → sn-Glycero-3-phosphoethanolamine + H+ + octadecanoate (n-C18:0)  (cytosol)
   Genes: 645463.20.peg.1583 or 645463.20.peg.1586

161. Lysophospholipase L2 (2-acylglycerophosphoethanolamine, n-C18:1) (LPLIPAL2E181), EC 3.1.1.5
   2-Acyl-sn-glycero-3-phosphoethanolamine (n-C18:1) + H2O → sn-Glycero-3-phosphoethanolamine + H+ + octadecenoate (n-C18:1)  (cytosol)
   Genes: 645463.20.peg.1583 or 645463.20.peg.1586

162. Lysophospholipase L2 (2-acylglycerophosphoglycerol, n-C12:0) (LPLIPAL2G120), EC 3.1.1.5
   2-Acyl-sn-glycero-3-phosphoglycerol (n-C12:0) + H2O → laurate + Glycerophosphoglycerol + H+  (cytosol)
   Genes: 645463.20.peg.1583 or 645463.20.peg.1586

163. Lysophospholipase L2 (2-acylglycerophosphoglycerol, n-C14:0) (LPLIPAL2G140), EC 3.1.1.5
   2-Acyl-sn-glycero-3-phosphoglycerol (n-C14:0) + H2O → Glycerophosphoglycerol + H+ + tetradecanoate (n-C14:0)  (cytosol)
   Genes: 645463.20.peg.1583 or 645463.20.peg.1586

164. Lysophospholipase L2 (2-acylglycerophosphoglycerol, n-C14:1) (LPLIPAL2G141), EC 3.1.1.5
   2-Acyl-sn-glycero-3-phosphoglycerol (n-C14:1) + H2O → Glycerophosphoglycerol + H+ + tetradecenoate (n-C14:1)  (cytosol)
   Genes: 645463.20.peg.1583 or 645463.20.peg.1586

165. Lysophospholipase L2 (2-acylglycerophosphoglycerol, n-C16:0) (LPLIPAL2G160), EC 3.1.1.5
   2-Acyl-sn-glycero-3-phosphoglycerol (n-C16:0) + H2O → Glycerophosphoglycerol + H+ + Hexadecanoate (n-C16:0)  (cytosol)
   Genes: 645463.20.peg.1583 or 645463.20.peg.1586

166. Lysophospholipase L2 (2-acylglycerophosphoglycerol, n-C16:1) (LPLIPAL2G161), EC 3.1.1.5
   2-Acyl-sn-glycero-3-phosphoglycerol (n-C16:1) + H2O → Glycerophosphoglycerol + H+ + Hexadecenoate (n-C16:1)  (cytosol)
   Genes: 645463.20.peg.1583 or 645463.20.peg.1586

167. Lysophospholipase L2 (2-acylglycerophosphoglycerol, n-C18:0) (LPLIPAL2G180), EC 3.1.1.5
   2-Acyl-sn-glycero-3-phosphoglycerol (n-C18:0) + H2O → Glycerophosphoglycerol + H+ + octadecanoate (n-C18:0)  (cytosol)
   Genes: 645463.20.peg.1583 or 645463.20.peg.1586

168. Lysophospholipase L2 (2-acylglycerophosphoglycerol, n-C18:1) (LPLIPAL2G181), EC 3.1.1.5
   2-Acyl-sn-glycero-3-phosphoglycerol (n-C18:1) + H2O → Glycerophosphoglycerol + H+ + octadecenoate (n-C18:1)  (cytosol)
   Genes: 645463.20.peg.1583 or 645463.20.peg.1586